One subsystem of Generated by homology with MetaCyc database (JunGeng/Microbiota-D3), a genome-scale metabolic model of Haemophilus haemolyticus: 5 reactions and 5 genes.

reaction | equation | compartment | EC | gene rule | PMID
CDP reductase | CDP + Red-Thioredoxin → dCDP + Ox-Thioredoxin + H2O | system | 1.17.4.1 | WP_005628461.1 | -
dCDP kinase | ATP + dCDP → ADP + dCTP | system | 2.7.4.6 | WP_005625977.1 or WP_005645622.1 | -
dTMP synthase;thymidylate synthase;5,10-methylenetetrahydrofolate:dUMP C-methyltransferase | dUMP + (-)CH2H4folate → DIHYDROFOLATE-GLU-N + dTMP | system | 2.1.1.45 | WP_005645602.1 | -
thymidylate kinase;dTMP kinase | ATP + dTMP → ADP + dTDP | system | 2.7.4.12, 2.7.4.13, 2.7.4.9 | WP_005644348.1 | -
dTDP kinase | ATP + dTDP → ADP + dTTP | system | 2.7.4.6 | WP_005625977.1 or WP_005645622.1 | -

Subsystem: pyrimidine deoxyribonucleotides de novo biosynthesis IV